Folate biosynthesis in Staphylococcus haemolyticus JCSC1435
Subsystem of KBase model GCF_000009865.1, a genome-scale metabolic model of Staphylococcus haemolyticus JCSC1435. It holds 15 reactions and 13 genes.
The model file names no subsystems; reactions are grouped by the subsystem or pathway that their identifiers have in BiGG, VMH, KEGG or MetaCyc, so a group may be only a fragment of its pathway.

1. 5,6,7,8-tetrahydrobiopterin:NAD+ oxidoreductase (rxn01313_c0), EC 1.5.1.34, 1.6.99.7
   NADH + H+ + Dihydrobiopterin <=> NAD + Tetrahydrobiopterin  (cytosol)
   Genes: SH_RS00745 and SH_RS02510

2. 5,6,7,8-tetrahydrobiopterin:NADP+ oxidoreductase (rxn01314_c0), EC 1.5.1.34
   NADPH + H+ + Dihydrobiopterin <=> NADP + Tetrahydrobiopterin  (cytosol)
   Genes: SH_RS00745 and SH_RS02510

3. chorismate:L-glutamine aminotransferase (rxn01257_c0), EC 2.6.1.85
   L-Glutamine + Chorismate <=> L-Glutamate + ADC  (cytosol)
   Genes: SH_RS10580 or SH_RS07490 or SH_RS10575

4. 7,8-dihydropteroate:L-glutamate ligase (ADP-forming) (rxn01603_c0), EC 6.3.2.12, 6.3.2.17
   ATP + L-Glutamate + Dihydropteroate => ADP + Phosphate + H+ + Dihydrofolate  (cytosol)
   Genes: SH_RS06180

5. Tetrahydrofolate:L-glutamate gamma-ligase (ADP-forming) (rxn00689_c0), EC 6.3.2.17
   ATP + L-Glutamate + Tetrahydrofolate => ADP + Phosphate + H+ + THF-L-glutamate  (cytosol)
   Genes: SH_RS06180

6. 4-amino-4-deoxychorismate pyruvate-lyase (rxn03841_c0), EC 4.1.3.38
   ADC => Pyruvate + H+ + ABEE  (cytosol)
   Genes: SH_RS10570

7. 2-amino-4-hydroxy-6-hydroxymethyl-7,8-dihydropteridine-diphosphate:4-aminobenzoate 2-amino-4-hydroxydihydropteridine-6-methenyltransferase (rxn02201_c0), EC 2.5.1.15
   ABEE + 2-Amino-4-hydroxy-6-hydroxymethyl-7-8-dihydropteridinediphosphate => PPi + H+ + Dihydropteroate  (cytosol)
   Genes: SH_RS12090

8. 2-amino-4-hydroxy-6-hydroxymethyl-7,8-dihydropteridine:4-aminobenzoate 2-amino-4-hydroxydihydropteridine-6-methenyltransferase (rxn02200_c0), EC 2.5.1.15
   ABEE + 6-hydroxymethyl dihydropterin <=> H2O + Dihydropteroate  (cytosol)
   Genes: SH_RS12090

9. GTP 8,9-hydrolase (rxn00302_c0), EC 3.5.4.16
   H2O + GTP => Formamidopyrimidine nucleoside triphosphate  (cytosol)
   Genes: SH_RS11695

10. formamidopyrimidine nucleoside triphosphate amidohydrolase (rxn03419_c0), EC 3.5.4.16
   H2O + Formamidopyrimidine nucleoside triphosphate <=> Formate + H+ + 2,5-Diaminopyrimidine nucleoside triphosphate  (cytosol)
   Genes: SH_RS11695

11. 2,5-Diaminopyrimidine nucleoside triphosphate mutase (rxn03421_c0), EC 3.5.4.16
   2,5-Diaminopyrimidine nucleoside triphosphate <=> 2,5-Diamino-6-(5'-triphosphoryl-3',4'-trihydroxy-2'-oxopentyl)- amino-4-oxopyrimidine  (cytosol)
   Genes: SH_RS11695

12. 2-Amino-4-hydroxy-6-(erythro-1,2,3-trihydroxypropyl) dihydropteridine triphosphate hydrolase (rxn03174_c0), EC 3.5.4.16
   2,5-Diamino-6-(5'-triphosphoryl-3',4'-trihydroxy-2'-oxopentyl)- amino-4-oxopyrimidine => H2O + 7,8-Dihydroneopterin 3'-triphosphate  (cytosol)
   Genes: SH_RS11695

13. 2-Amino-4-hydroxy-6-(erythro-1,2,3-trihydroxypropyl) dihydropteridine triphosphate phosphohydrolase (alkaline optimum) (rxn03167_c0), EC 3.1.3.1
   3 H2O + 7,8-Dihydroneopterin 3'-triphosphate => 3 Phosphate + 3 H+ + Dihydroneopterin  (cytosol)
   Genes: SH_RS01865 and SH_RS01125

14. 2-amino-4-hydroxy-6-(D-erythro-1,2,3-trihydroxypropyl)-7,8-dihydropteridine glycolaldehyde-lyase (rxn02504_c0), EC 4.1.2.25
   Dihydroneopterin <=> Glycolaldehyde + 6-hydroxymethyl dihydropterin  (cytosol)
   Genes: SH_RS12085

15. ATP:2-amino-4-hydroxy-6-hydroxymethyl-7,8-dihydropteridine 6'-pyrophosphotransferase (rxn02503_c0), EC 2.7.6.3
   ATP + 6-hydroxymethyl dihydropterin <=> AMP + H+ + 2-Amino-4-hydroxy-6-hydroxymethyl-7-8-dihydropteridinediphosphate  (cytosol)
   Genes: SH_RS12080

Genes: SH_RS12090, SH_RS12085, SH_RS11695, SH_RS12080, SH_RS01865, SH_RS01125, SH_RS00745, SH_RS02510, SH_RS10570, SH_RS10580, SH_RS07490, SH_RS10575, SH_RS06180